A KEGG organism pathway
Organism: Rhodoferax saidenbachensis (Prokaryotes > Bacteria > Betaproteobacteria > Rhodoferax)
Derived from the reference map by orthology, which does not show that the pathway is active here.
Only part of this genome's gene assignments is listed here.

[Reaction sequence 1 (genes listed for only part of it)]
Step 1: Palmitoyl-CoA => trans-Hexadec-2-enoyl-CoA. Palmitoyl-CoA + FAD <=> trans-Hexadec-2-enoyl-CoA + FADH2 (R01279, EC 1.3.8.7). Catalysed by acyl-CoA dehydrogenase: RS694_17510.
Step 2: trans-Hexadec-2-enoyl-CoA <=> (S)-3-Hydroxyhexadecanoyl-CoA. (S)-3-Hydroxyhexadecanoyl-CoA <=> trans-Hexadec-2-enoyl-CoA + H2O (R04738, EC 4.2.1.17). Catalysed by enoyl-CoA hydratase: RS694_16965; 3-hydroxyacyl-CoA dehydrogenase / enoyl-CoA hydratase / 3-hydroxybutyryl-CoA epimerase: RS694_11105.
Step 3: (S)-3-Hydroxyhexadecanoyl-CoA <=> 3-Oxopalmitoyl-CoA. (S)-3-Hydroxyhexadecanoyl-CoA + NAD+ <=> 3-Oxopalmitoyl-CoA + NADH + H+ (R04737, EC 1.1.1.35). Catalysed by 3-hydroxyacyl-CoA dehydrogenase / enoyl-CoA hydratase / 3-hydroxybutyryl-CoA epimerase: RS694_11105; 3-hydroxyacyl-CoA dehydrogenase: RS694_17560.
Step 4: 3-Oxopalmitoyl-CoA <=> Tetradecanoyl-CoA + Acetyl-CoA. Reaction R03991.
Step 5: Tetradecanoyl-CoA => trans-Tetradec-2-enoyl-CoA. Tetradecanoyl-CoA + FAD <=> trans-Tetradec-2-enoyl-CoA + FADH2 (R03990, EC 1.3.8.7). Catalysed by acyl-CoA dehydrogenase: RS694_17510.
Step 6: trans-Tetradec-2-enoyl-CoA <=> (S)-3-Hydroxytetradecanoyl-CoA. (S)-3-Hydroxytetradecanoyl-CoA <=> trans-Tetradec-2-enoyl-CoA + H2O (R04740, EC 4.2.1.17). Catalysed by enoyl-CoA hydratase: RS694_16965; 3-hydroxyacyl-CoA dehydrogenase / enoyl-CoA hydratase / 3-hydroxybutyryl-CoA epimerase: RS694_11105.
Step 7: (S)-3-Hydroxytetradecanoyl-CoA <=> 3-Oxotetradecanoyl-CoA. (S)-3-Hydroxytetradecanoyl-CoA + NAD+ <=> 3-Oxotetradecanoyl-CoA + NADH (R04739, EC 1.1.1.35). Catalysed by 3-hydroxyacyl-CoA dehydrogenase / enoyl-CoA hydratase / 3-hydroxybutyryl-CoA epimerase: RS694_11105; 3-hydroxyacyl-CoA dehydrogenase: RS694_17560.
Step 8: 3-Oxotetradecanoyl-CoA <=> Lauroyl-CoA + Acetyl-CoA. Reaction R03858.
Step 9: Lauroyl-CoA => 2-trans-Dodecenoyl-CoA. Lauroyl-CoA + FAD <=> 2-trans-Dodecenoyl-CoA + FADH2 (R03857, EC 1.3.8.7). Catalysed by acyl-CoA dehydrogenase: RS694_17510.
Step 10: 2-trans-Dodecenoyl-CoA <=> (S)-3-Hydroxydodecanoyl-CoA. (S)-3-Hydroxydodecanoyl-CoA <=> 2-trans-Dodecenoyl-CoA + H2O (R04170, EC 4.2.1.17). Catalysed by enoyl-CoA hydratase: RS694_16965; 3-hydroxyacyl-CoA dehydrogenase / enoyl-CoA hydratase / 3-hydroxybutyryl-CoA epimerase: RS694_11105.
Step 11: (S)-3-Hydroxydodecanoyl-CoA <=> 3-Oxododecanoyl-CoA. (S)-3-Hydroxydodecanoyl-CoA + NAD+ <=> 3-Oxododecanoyl-CoA + NADH + H+ (R04741, EC 1.1.1.35). Catalysed by 3-hydroxyacyl-CoA dehydrogenase / enoyl-CoA hydratase / 3-hydroxybutyryl-CoA epimerase: RS694_11105; 3-hydroxyacyl-CoA dehydrogenase: RS694_17560.
Step 12: 3-Oxododecanoyl-CoA <=> Decanoyl-CoA + Acetyl-CoA. Reaction R04742.
Step 13: Decanoyl-CoA => trans-Dec-2-enoyl-CoA. Decanoyl-CoA + FAD <=> trans-Dec-2-enoyl-CoA + FADH2 (R04754, EC 1.3.8.7). Catalysed by acyl-CoA dehydrogenase: RS694_17510.
Step 14: trans-Dec-2-enoyl-CoA <=> (S)-Hydroxydecanoyl-CoA. (S)-Hydroxydecanoyl-CoA <=> trans-Dec-2-enoyl-CoA + H2O (R04744, EC 4.2.1.17). Catalysed by enoyl-CoA hydratase: RS694_16965; 3-hydroxyacyl-CoA dehydrogenase / enoyl-CoA hydratase / 3-hydroxybutyryl-CoA epimerase: RS694_11105.
Step 15: (S)-Hydroxydecanoyl-CoA <=> 3-Oxodecanoyl-CoA. (S)-Hydroxydecanoyl-CoA + NAD+ <=> 3-Oxodecanoyl-CoA + NADH + H+ (R04743, EC 1.1.1.35). Catalysed by 3-hydroxyacyl-CoA dehydrogenase: RS694_17560.
Step 16: 3-Oxodecanoyl-CoA <=> Octanoyl-CoA + Acetyl-CoA. Reaction R03778.
Step 17: Octanoyl-CoA => trans-Oct-2-enoyl-CoA. Octanoyl-CoA + FAD <=> trans-Oct-2-enoyl-CoA + FADH2 (R03777, EC 1.3.8.7). Catalysed by acyl-CoA dehydrogenase: RS694_17510.
Step 18: trans-Oct-2-enoyl-CoA <=> (S)-3-Hydroxyoctanoyl-CoA. (S)-3-Hydroxyoctanoyl-CoA <=> trans-Oct-2-enoyl-CoA + H2O (R04746, EC 4.2.1.17). Catalysed by enoyl-CoA hydratase: RS694_16965; 3-hydroxyacyl-CoA dehydrogenase / enoyl-CoA hydratase / 3-hydroxybutyryl-CoA epimerase: RS694_11105.
Step 19: (S)-3-Hydroxyoctanoyl-CoA <=> 3-Oxooctanoyl-CoA. (S)-3-Hydroxyoctanoyl-CoA + NAD+ <=> 3-Oxooctanoyl-CoA + NADH + H+ (R04745, EC 1.1.1.35). Catalysed by 3-hydroxyacyl-CoA dehydrogenase / enoyl-CoA hydratase / 3-hydroxybutyryl-CoA epimerase: RS694_11105; 3-hydroxyacyl-CoA dehydrogenase: RS694_17560.
Step 20: 3-Oxooctanoyl-CoA <=> Hexanoyl-CoA + Acetyl-CoA. Reaction R04747.
Step 21: Hexanoyl-CoA => trans-Hex-2-enoyl-CoA. Hexanoyl-CoA + FAD <=> trans-Hex-2-enoyl-CoA + FADH2 (R04751, EC 1.3.8.1, 1.3.8.7). Catalysed by butyryl-CoA dehydrogenase: RS694_03285; acyl-CoA dehydrogenase: RS694_17510.
Step 22: trans-Hex-2-enoyl-CoA <=> (S)-Hydroxyhexanoyl-CoA. (S)-Hydroxyhexanoyl-CoA <=> trans-Hex-2-enoyl-CoA + H2O (R04749, EC 4.2.1.17). Catalysed by enoyl-CoA hydratase: RS694_16965; 3-hydroxyacyl-CoA dehydrogenase / enoyl-CoA hydratase / 3-hydroxybutyryl-CoA epimerase: RS694_11105.
Step 23: (S)-Hydroxyhexanoyl-CoA <=> 3-Oxohexanoyl-CoA. (S)-Hydroxyhexanoyl-CoA + NAD+ <=> 3-Oxohexanoyl-CoA + NADH + H+ (R04748, EC 1.1.1.35). Catalysed by 3-hydroxyacyl-CoA dehydrogenase / enoyl-CoA hydratase / 3-hydroxybutyryl-CoA epimerase: RS694_11105; 3-hydroxyacyl-CoA dehydrogenase: RS694_17560.
Step 24: 3-Oxohexanoyl-CoA <=> Butanoyl-CoA + Acetyl-CoA. Acetyl-CoA + Butanoyl-CoA <=> CoA + 3-Oxohexanoyl-CoA (R01177, EC 2.3.1.9). Catalysed by acetyl-CoA C-acetyltransferase: RS694_03270, RS694_06035, RS694_09110, RS694_09750, RS694_09845, RS694_11100.
Step 25: Butanoyl-CoA <=> Crotonoyl-CoA. Butanoyl-CoA + FAD <=> FADH2 + Crotonoyl-CoA (R01175, EC 1.3.8.1, 1.3.8.7). Catalysed by butyryl-CoA dehydrogenase: RS694_03285; acyl-CoA dehydrogenase: RS694_17510.
Step 26: Crotonoyl-CoA <=> (S)-3-Hydroxybutanoyl-CoA. (S)-3-Hydroxybutanoyl-CoA <=> Crotonoyl-CoA + H2O (R03026, EC 4.2.1.17). Catalysed by enoyl-CoA hydratase: RS694_16965; 3-hydroxyacyl-CoA dehydrogenase / enoyl-CoA hydratase / 3-hydroxybutyryl-CoA epimerase: RS694_11105.
Step 27: (S)-3-Hydroxybutanoyl-CoA <=> Acetoacetyl-CoA. (S)-3-Hydroxybutanoyl-CoA + NAD+ <=> Acetoacetyl-CoA + NADH + H+ (R01975, EC 1.1.1.35). Catalysed by 3-hydroxyacyl-CoA dehydrogenase / enoyl-CoA hydratase / 3-hydroxybutyryl-CoA epimerase: RS694_11105; 3-hydroxyacyl-CoA dehydrogenase: RS694_17560.
Step 28: Acetoacetyl-CoA <=> Acetyl-CoA. 2 Acetyl-CoA <=> CoA + Acetoacetyl-CoA (R00238, EC 2.3.1.9). Catalysed by acetyl-CoA C-acetyltransferase: RS694_03270, RS694_06035, RS694_09110, RS694_09750, RS694_09845, RS694_11100.

[Further reactions]
Acetoacetyl-[acp] => (3R)-3-Hydroxybutanoyl-[acyl-carrier protein]. (3R)-3-Hydroxybutanoyl-[acyl-carrier protein] + NADP+ <=> Acetoacetyl-[acp] + NADPH + H+ (R04533, EC 1.1.1.100). Catalysed by 3-oxoacyl-[acyl-carrier protein] reductase: RS694_15290.
3-Oxohexanoyl-[acp] => (3R)-3-Hydroxyhexanoyl-[acyl-carrier protein]. (3R)-3-Hydroxyhexanoyl-[acyl-carrier protein] + NADP+ <=> 3-Oxohexanoyl-[acp] + NADPH + H+ (R04953, EC 1.1.1.100). Catalysed by 3-oxoacyl-[acyl-carrier protein] reductase: RS694_15290.
3-Oxooctanoyl-[acp] => (3R)-3-Hydroxyoctanoyl-[acyl-carrier protein]. (3R)-3-Hydroxyoctanoyl-[acyl-carrier protein] + NADP+ <=> 3-Oxooctanoyl-[acp] + NADPH + H+ (R04536, EC 1.1.1.100). Catalysed by 3-oxoacyl-[acyl-carrier protein] reductase: RS694_15290.
3-Oxodecanoyl-[acp] => (3R)-3-Hydroxydecanoyl-[acyl-carrier protein]. (3R)-3-Hydroxydecanoyl-[acyl-carrier protein] + NADP+ <=> 3-Oxodecanoyl-[acp] + NADPH (R04534, EC 1.1.1.100). Catalysed by 3-oxoacyl-[acyl-carrier protein] reductase: RS694_15290.
3-Oxododecanoyl-[acp] => (3R)-3-Hydroxydodecanoyl-[acyl-carrier protein]. (3R)-3-Hydroxydodecanoyl-[acyl-carrier protein] + NADP+ <=> 3-Oxododecanoyl-[acp] + NADPH + H+ (R04964, EC 1.1.1.100). Catalysed by 3-oxoacyl-[acyl-carrier protein] reductase: RS694_15290.
3-Oxotetradecanoyl-[acp] => (3R)-3-Hydroxytetradecanoyl-[acyl-carrier protein]. (3R)-3-Hydroxytetradecanoyl-[acyl-carrier protein] + NADP+ <=> 3-Oxotetradecanoyl-[acp] + NADPH + H+ (R04566, EC 1.1.1.100). Catalysed by 3-oxoacyl-[acyl-carrier protein] reductase: RS694_15290.
3-Oxohexadecanoyl-[acp] => (3R)-3-Hydroxypalmitoyl-[acyl-carrier protein]. (3R)-3-Hydroxypalmitoyl-[acyl-carrier protein] + NADP+ <=> 3-Oxohexadecanoyl-[acp] + NADPH + H+ (R04543, EC 1.1.1.100). Catalysed by 3-oxoacyl-[acyl-carrier protein] reductase: RS694_15290.
Acetyl-CoA => Malonyl-CoA. ATP + Acetyl-CoA + HCO3- <=> ADP + Orthophosphate + Malonyl-CoA (R00742, EC 6.4.1.2). Catalysed by acetyl-CoA carboxylase, biotin carboxylase subunit: RS694_17070; acetyl-CoA carboxylase carboxyl transferase subunit alpha: RS694_12210; acetyl-CoA carboxylase carboxyl transferase subunit beta: RS694_06295; acetyl-CoA carboxylase biotin carboxyl carrier protein: RS694_17075.
Hexadecanoic acid => Palmitoyl-CoA. ATP + Hexadecanoic acid + CoA <=> AMP + Palmitoyl-CoA + Diphosphate (R01280, EC 6.2.1.3). Catalysed by long-chain-fatty-acid---CoA ligase: RS694_02235, RS694_09915, RS694_15435.
3-Oxostearoyl-[acp] => (3R)-3-Hydroxyoctadecanoyl-[acyl-carrier protein]. 3-Oxostearoyl-[acp] + NADPH + H+ <=> (3R)-3-Hydroxyoctadecanoyl-[acyl-carrier protein] + NADP+ (R07763, EC 1.1.1.100). Catalysed by 3-oxoacyl-[acyl-carrier protein] reductase: RS694_15290.

The pathway described above: Fatty acid metabolism - Rhodoferax saidenbachensis
KEGG pathway rsb01212
Class: Pathway map

[Modules complete in this genome]
beta-Oxidation, acyl-CoA synthesis (M00086)
Fatty acid biosynthesis, elongation (M00083)
beta-Oxidation (M00087)
